One subsystem of 1089544.3 (emmamglass/ProbioticsAndWomensHealth), a genome-scale metabolic model of Amycolatopsis benzoatilytica AK 16/65: 27 reactions and 48 genes.
The model file names no subsystems; reactions are grouped by the subsystem or pathway that their identifiers have in BiGG, VMH, KEGG or MetaCyc, so a group may be only a fragment of its pathway.
The model names genes by KEGG entries, such as reh:H16_B0143. These are probably homologs, not this organism's own genes.

reaction | equation | compartment | EC | gene rule | PMID
Rxnbwi-19.X | ATP + NAD ⇌ NADP + ADP + H+ | cytosol | 2.7.1.23 | reh:H16_B0143 or amyc:CU254_14055 or amyc:CU254_22395 or actn:L083_6440 | -
NAD diphosphatase | H2O + NAD → AMP + 2 H+ + Nicotinamide ribonucleotide | cytosol | 3.6.1.22, 3.6.1.9 | brx:BH708_00075 or mpa:MAP_3299c or amyc:CU254_04175 | -
Nicotinamide ribonucleotide phosphohydrolase | H2O + Nicotinamide ribonucleotide ⇌ N-Ribosylnicotinamide + Phosphate | cytosol | 3.1.3.5 | aja:AJAP_41355 or bll:BLJ_1449 or tco:Theco_1499 or bana:BARAN1_0251 or pib:BBD41_29180 or ssyi:EKG83_31625 or plat:C6W10_06545 or amyc:CU254_38510 | -
N-ribosylnicotinamide ribohydrolase | H2O + N-Ribosylnicotinamide → H+ + Nicotinamide + beta-D-Ribofuranose | cytosol | 3.2.2.-, 3.2.2.1 | tra:Trad_0599 or rhm:B5V46_11500 | -
Nicotinamide-D-Ribonucleotide:Diphosphate Phospho-Alpha-D-Ribosyltransferase | Nicotinamide + PRPP → Nicotinamide ribonucleotide + PPi | cytosol | 2.4.2.12 | amq:AMETH_4646 | -
Atp:Nicotinamide-Nucleotide Adenylyltransferase, Nucleus | ATP + Nicotinamide ribonucleotide ⇌ NAD + PPi | cytosol | 2.7.7.1, 2.7.7.18 | mul:MUL_3692 or cke:B5M06_03705 or amyc:CU254_26795 | -
Nicotinamide-D-ribonucleotide amidohydrolase | H2O + Nicotinamide ribonucleotide ⇌ NH3 + Nicotinate ribonucleotide | cytosol | 3.5.1.42 | amyc:CU254_24760 | -
Deamino-NAD+ nucleotidohydrolase | Deamido-NAD + H2O ⇌ Nicotinate ribonucleotide + AMP + 2 H+ | cytosol | 3.6.1.22, 3.6.1.9 | brx:BH708_00075 or mpa:MAP_3299c or amyc:CU254_04175 | -
Nicotinate D-ribonucleotide phosphohydrolase | H2O + Nicotinate ribonucleotide → Nicotinate D-ribonucleoside + Phosphate | cytosol | 3.1.3.5 | aja:AJAP_41355 or bll:BLJ_1449 or tco:Theco_1499 or bana:BARAN1_0251 or pib:BBD41_29180 or ssyi:EKG83_31625 or plat:C6W10_06545 or amyc:CU254_38510 | -
Nicotinate D-ribonucleoside:orthophosphate ribosyltransferase | Nicotinate D-ribonucleoside + Phosphate ⇌ H+ + Niacin + Ribose 1-phosphate | cytosol | 2.4.2.1 | amyc:CU254_03095 | -
nicotinate:cytochrome 6-oxidoreductase (hydroxylating) | Niacin + 2 Ferricytochrome + H2O ⇌ 2 Ferrocytochrome + 6-Hydroxynicotinate + 2 H+ | cytosol | 1.17.2.1 | psin:CAK95_18010 or bcon:NL30_06930 or ote:Oter_3127 | -
Nicotinamidase | H2O + Nicotinamide ⇌ NH3 + Niacin | cytosol | 3.5.1.19, 3.5.1.4 | amyc:CU254_31060 or tnu:BD01_2111 | -
Nicotinate Phosphoribosyltransferase | PPi + Nicotinate ribonucleotide ⇌ PRPP + Niacin | cytosol | 2.4.2.11 | sacg:FDZ84_36550 or amyc:CU254_31055 or aaxa:NCTC10138_01451 | -
N-Ribosylnicotinamide:orthophosphate ribosyltransferase | Phosphate + N-Ribosylnicotinamide ⇌ H+ + Nicotinamide + Ribose 1-phosphate | cytosol | 2.4.2.1 | amyc:CU254_03095 | -
Atp:Nicotinamide-Nucleotide Adenylyltransferase, Nucleus | ATP + Nicotinate ribonucleotide → PPi + Deamido-NAD | cytosol | 2.7.7.1, 2.7.7.18 | mul:MUL_3692 or cke:B5M06_03705 or amyc:CU254_26795 | -
Nad(+) Synthase (Glutamine-Hydrolysing) | H2O + ATP + L-Glutamine + Deamido-NAD → NAD + PPi + AMP + L-Glutamate + 2 H+ | cytosol | 6.3.5.1 | amyc:CU254_04445 | -
Methylitaconate delta2-delta3-isomerase | Methylitaconate ⇌ Dimethylmaleic acid | cytosol | 5.3.3.6 | dku:Desku_3124 | -
L-aspartate:NADP+ oxidoreductase (deaminating) | NADP + L-Aspartate ⇌ NADPH + H+ + Iminoaspartate | cytosol | 1.4.1.21 | amyc:CU254_12220 or ldn:H9L06_04415 | -
Quinolinate Synthase | Iminoaspartate + Glycerone-phosphate → Quinolinate + 2 H2O + Phosphate + H+ | cytosol | 2.5.1.72 | saga:M5M_19155 or amyc:CU254_09000 | -
L-aspartate:NAD+ oxidoreductase (deaminating) | NAD + L-Aspartate ⇌ NADH + H+ + Iminoaspartate | cytosol | 1.4.1.21 | amyc:CU254_12220 or ldn:H9L06_04415 | -
Nad(P)(+) Transhydrogenase (B-Specific) | NAD + NADPH ⇌ NADH + NADP | cytosol | 1.6.1.1, 1.6.1.2, 1.6.1.3 | amyc:CU254_23875 or amd:AMED_2698 or amyc:CU254_23870 | -
Maleamate Amidohydrolase | NH3 + Maleate ⇌ H2O + Maleamate | cytosol | 3.5.1.107 | mhua:MCHK_0587 or amyc:CU254_15745 | -
N-Formylmaleamic Acid Amidohydrolase | N-Formyl maleamic acid + H2O ⇌ Maleamate + Formate + H+ | cytosol | 3.5.1.106 | amyc:CU254_15750 or azr:CJ010_22085 | -
L-Aspartate Oxidase | O2 + L-Aspartate → H2O2 + Iminoaspartate | cytosol | 1.4.3.16 | amyc:CU254_09005 | -
2,5-Dihydroxypyridine:Oxygen 5,6-Oxidoreductase | 2,5-Dihydroxypyridine + O2 → H+ + N-Formyl maleamic acid | cytosol | 1.13.11.9 | amyc:CU254_15755 | -
2,6-dihydroxypseudooxynicotinehydrolase | 2,6-Dihydroxypseudooxynicotine + H2O ⇌ 4-Methylaminobutyrate + H+ + 2,6-Dihydroxypyridine | cytosol | 3.7.1.-, 3.7.1.19 | nca:Noca_0613 | -
2,6-dihydroxypyridine,NADH:oxygen oxidoreductase (3-hydroxylating) | 2,6-Dihydroxypyridine + NADH + O2 + H+ → 2,3,6-Trihydroxypyridine + H2O + NAD | cytosol | 1.14.13.10 | sacg:FDZ84_24385 | -

Subsystem: Nicotinate and nicotinamide metabolism